Sesquiterpenoid and triterpenoid biosynthesis in Bacillus amyloliquefaciens LL3
Subsystem of Path2Models BMID000000140259, a genome-scale metabolic model of Bacillus amyloliquefaciens LL3. It holds 2 reactions and 1 gene.
The model assigns no subsystems; reactions are grouped by the KEGG pathway of their KEGG reaction, so a group may be only a fragment of its pathway. Arrows are two-way because the pipeline did not curate directions.

- squalene <=> hop-22(29)-ene in the intracellular. squalene mutase (cyclizing) (EC 5.4.99.17), encoded by LL3_02103.
- H2O + squalene <=> hopan-22-ol in the intracellular. squalene mutase (cyclizing) (EC 4.2.1.129, 5.4.99.17), encoded by LL3_02103.